SRR9220304.asm1 (Gibbons-Lab/2021_microbiome_course_data): PEP-dependent transporter
Organism: an organism or community that the file does not name
3 reactions and 2 genes.
The model file names no subsystems; reactions are grouped by the subsystem or pathway that their identifiers have in BiGG, VMH, KEGG or MetaCyc, so a group may be only a fragment of its pathway.

1. FUCpts
   L-fuculose [extracellular space] + Phosphoenolpyruvate [cytosol] => L-Fuculose 1-phosphate [cytosol] + Pyruvate [cytosol]

2. GLCADpts
   Alpha D-glucose [extracellular space] + Phosphoenolpyruvate [cytosol] => Alpha-D-glucose 6 phosphate [cytosol] + Pyruvate [cytosol]
   Genes: k141_18_90

3. D-sorbitol transport via PEP:Pyr PTS
   Phosphoenolpyruvate [cytosol] + D-Sorbitol [extracellular space] => Pyruvate [cytosol] + D-Sorbitol 6-phosphate [cytosol]
   Genes: k141_46_10